Transport reactions in Homo sapiens (part 10 of 19)
Subsystem of Generic genome-scale metabolic model of Homo sapiens (saracardoso/Metabolic_Models), a genome-scale metabolic model of Homo sapiens. It holds 4035 reactions and 586 genes.

1608. Transport of 11-Cis-Eicosenoate, Active
   ATP [cytosol] + cis-gondoic acid [extracellular] + H2O [cytosol] -> ADP [cytosol] + cis-gondoic acid [cytosol] + H+ [cytosol] + Pi [cytosol]
   Genes: SLC27A5 or SLC27A6 or SLC27A1 or SLC27A2 or SLC27A3 or SLC27A4
   Evidence: PMID 16868315, 17901542, 17495600

1609. HMR_0258
   cis-vaccenic acid [extracellular] -> cis-vaccenic acid [cytosol]
   Genes: SLC27A6 or FABP3 or SLC27A1 or CD36 or SLC27A3 or FABP2 or FABP1 or FABP7 or FABP5 or SLC27A4 or FABP6 or FABP4 or FABP12 or FABP9

1610. HMR 0261
   ATP [cytosol] + cis-vaccenic acid [cytosol] + H2O [cytosol] -> ADP [cytosol] + cis-vaccenic acid [extracellular] + H+ [cytosol] + Pi [cytosol]
   Genes: ABCA1

1611. HMR_0376
   DHA [extracellular] -> DHA [cytosol]
   Genes: SLC27A6 or FABP3 or SLC27A1 or CD36 or SLC27A3 or FABP2 or FABP1 or FABP7 or FABP5 or SLC27A4 or FABP6 or FABP4 or FABP12 or FABP9

1612. HMR_0379
   ATP [cytosol] + DHA [cytosol] + H2O [cytosol] -> ADP [cytosol] + DHA [extracellular] + H+ [cytosol] + Pi [cytosol]
   Genes: ABCA1

1613. HMR_8945, EC 6.2.1.-
   DHA [extracellular] + Na+ [extracellular] -> DHA [cytosol] + Na+ [cytosol]
   Genes: SLC27A6 or SLC27A1 or SLC27A3 or SLC27A4

1614. HMR_0364
   DPA [extracellular] -> DPA [cytosol]
   Genes: SLC27A6 or FABP3 or SLC27A1 or CD36 or SLC27A3 or FABP2 or FABP1 or FABP7 or FABP5 or SLC27A4 or FABP6 or FABP4 or FABP12 or FABP9

1615. HMR 0367
   ATP [cytosol] + DPA [cytosol] + H2O [cytosol] -> ADP [cytosol] + DPA [extracellular] + H+ [cytosol] + Pi [cytosol]
   Genes: ABCA1

1616. HMR_0282
   eicosanoate [extracellular] -> eicosanoate [cytosol]
   Genes: SLC27A6 or FABP3 or SLC27A1 or CD36 or SLC27A3 or FABP2 or FABP1 or FABP7 or FABP5 or SLC27A4 or FABP6 or FABP4 or FABP12 or FABP9

1617. HMR 0287
   ATP [cytosol] + eicosanoate [cytosol] + H2O [cytosol] -> ADP [cytosol] + eicosanoate [extracellular] + H+ [cytosol] + Pi [cytosol]
   Genes: ABCA1

1618. HMR_8942, EC 6.2.1.-
   eicosanoate [extracellular] + Na+ [extracellular] -> eicosanoate [cytosol] + Na+ [cytosol]
   Genes: SLC27A6 or SLC27A1 or SLC27A3 or SLC27A4

1619. Uptake of Arachidate
   ATP [cytosol] + CoA [cytosol] + eicosanoate [extracellular] -> AMP [cytosol] + eicosanoyl-CoA [cytosol] + PPi [cytosol]

1620. Fatty Acid Intracellular Transport
   eicosanoyl-CoA [cytosol] <-> eicosanoyl-CoA [peroxisome]

1621. HMR_0266
   elaidate [extracellular] -> elaidate [cytosol]
   Genes: SLC27A6 or FABP3 or SLC27A1 or CD36 or SLC27A3 or FABP2 or FABP1 or FABP7 or FABP5 or SLC27A4 or FABP6 or FABP4 or FABP12 or FABP9
   Evidence: PMID 12856180, 12883891, 11023036, 1554704, 18021224, 4553030, 793184, 8725559, 8781017, 12739169

1622. HMR_0269
   ATP [cytosol] + elaidate [cytosol] + H2O [cytosol] -> ADP [cytosol] + elaidate [extracellular] + H+ [cytosol] + Pi [cytosol]
   Genes: ABCA1
   Evidence: PMID 16858612

1623. HMR_0360
   EPA [extracellular] -> EPA [cytosol]
   Genes: SLC27A6 or FABP3 or SLC27A1 or CD36 or SLC27A3 or FABP2 or FABP1 or FABP7 or FABP5 or SLC27A4 or FABP6 or FABP4 or FABP12 or FABP9

1624. HMR 0363
   ATP [cytosol] + EPA [cytosol] + H2O [cytosol] -> ADP [cytosol] + EPA [extracellular] + H+ [cytosol] + Pi [cytosol]
   Genes: ABCA1

1625. HMR_2575
   EPA [cytosol] <-> EPA [peroxisome]

1626. HMR_2564
   EPA [cytosol] <-> EPA [nucleus]

1627. Prostaglandin-Endoperoxide Synthase, EC 1.14.99.1
   EPA + H+ + NADPH + O2 -> (18R)-HEPE + H2O + NADP+  (cytosol)
   Genes: PTGS2 or PTGS1

1628. Transport (ATP-Dependent) into Extracellular Space, EC 3.6.3.44
   (18R)-HEPE [cytosol] + ATP [cytosol] + H2O [cytosol] -> ADP [cytosol] + H+ [cytosol] + Pi [cytosol] + (18R)-HEPE [extracellular]
   Genes: ABCC1 or ABCC4
   Evidence: PMID 18353444, 23945567

1629. HMR 2569
   EPA [cytosol] <-> EPA [endoplasmic reticulum]

1630. HMR 0308
   henicosanoic acid [extracellular] -> henicosanoic acid [cytosol]
   Genes: SLC27A6 or FABP3 or SLC27A1 or CD36 or SLC27A3 or FABP2 or FABP1 or FABP7 or FABP5 or SLC27A4 or FABP6 or FABP4 or FABP12 or FABP9

1631. HMR 0311
   ATP [cytosol] + H2O [cytosol] + henicosanoic acid [cytosol] -> ADP [cytosol] + H+ [cytosol] + henicosanoic acid [extracellular] + Pi [cytosol]
   Genes: ABCA1

1632. HMR_0187
   lauric acid [extracellular] -> lauric acid [cytosol]
   Genes: SLC27A6 or FABP3 or SLC27A1 or CD36 or SLC27A3 or FABP2 or FABP1 or FABP7 or FABP5 or SLC27A4 or FABP6 or FABP4 or FABP12 or FABP9
   Evidence: PMID 12856180, 12883891, 11023036, 1554704, 18021224, 4553030, 793184, 8725559, 8781017, 12739169

1633. HMR_0190
   ATP [cytosol] + H2O [cytosol] + lauric acid [cytosol] -> ADP [cytosol] + H+ [cytosol] + lauric acid [extracellular] + Pi [cytosol]
   Genes: CA12 or CA2 or CA9 or CA14 or CA6 or CA1 or NAE1 or CA3 or ABCA1 or AP1G1 or CA4 or CA7 or CA5B or CA5A or CA8 or CA13
   Evidence: PMID 16858612

1634. HMR_0330
   lignocerate [extracellular] -> lignocerate [cytosol]
   Genes: SLC27A6 or FABP3 or SLC27A1 or CD36 or SLC27A3 or FABP2 or FABP1 or FABP7 or FABP5 or SLC27A4 or FABP6 or FABP4 or FABP12 or FABP9
   Evidence: PMID 12856180, 12883891, 11023036, 1554704, 18021224, 4553030, 793184, 8725559, 8781017, 12739169

1635. HMR_0335
   ATP [cytosol] + H2O [cytosol] + lignocerate [cytosol] -> ADP [cytosol] + H+ [cytosol] + lignocerate [extracellular] + Pi [cytosol]
   Genes: ABCA1
   Evidence: PMID 16858612

1636. HMR_8946, EC 6.2.1.-
   lignocerate [extracellular] + Na+ [extracellular] -> lignocerate [cytosol] + Na+ [cytosol]
   Genes: SLC27A6 or SLC27A1 or SLC27A3 or SLC27A4

1637. Lignocerate Transport by FATP
   ATP [cytosol] + CoA [cytosol] + lignocerate [extracellular] -> AMP [cytosol] + PPi [cytosol] + tetracosanoyl-CoA [cytosol]
   Genes: SLC27A1 or SLC27A2

1638. HMR_3019
   tetracosanoyl-CoA [cytosol] <-> tetracosanoyl-CoA [peroxisome]
   Genes: ABCD1

1639. Transport of Lignocericyl Coenzyme A from Cytosol to Peroxisome.
   ATP [cytosol] + H2O [cytosol] + tetracosanoyl-CoA [cytosol] -> ADP [cytosol] + H+ [cytosol] + Pi [cytosol] + tetracosanoyl-CoA [peroxisome]
   Genes: ABCD1 and ABCD2
   Evidence: PMID 17039367, 11248239, 18854420

1640. HMR_0396
   linoleate [extracellular] -> linoleate [cytosol]
   Genes: SLC27A6 or FABP3 or SLC27A1 or CD36 or SLC27A3 or FABP2 or FABP1 or FABP7 or FABP5 or SLC27A4 or FABP6 or FABP4 or FABP12 or FABP9
   Evidence: PMID 12883891, 12856180, 11023036, 1554704, 18021224, 4553030, 793184, 8725559, 8781017, 12739169

1641. HMR_0399
   ATP [cytosol] + H2O [cytosol] + linoleate [cytosol] -> ADP [cytosol] + H+ [cytosol] + linoleate [extracellular] + Pi [cytosol]
   Genes: ABCA1
   Evidence: PMID 16858612

1642. Uptake of Linoleic Acid
   ATP [cytosol] + CoA [cytosol] + linoleate [extracellular] -> AMP [cytosol] + linoleoyl-CoA [cytosol] + PPi [cytosol]
   Genes: SLC27A4

1643. HMR_3013
   ATP [cytosol] + H2O [cytosol] + linoleoyl-CoA [cytosol] -> ADP [cytosol] + H+ [cytosol] + linoleoyl-CoA [peroxisome] + Pi [cytosol]
   Genes: IDH3G or PDZD4 or ABCD1 or SLC6A8 or PNCK or DUSP9 or SSR4 or SRPK3 or BCAP31 or PLXNB3 or L1CAM
   Evidence: PMID 18619829

1644. Transport Reaction, EC 2.3.1.15
   linoleoyl-CoA [cytosol] <-> linoleoyl-CoA [endoplasmic reticulum]
   Evidence: PMID 17466261

1645. HMR_0236
   margaric acid [extracellular] -> margaric acid [cytosol]
   Genes: SLC27A6 or FABP3 or SLC27A1 or CD36 or SLC27A3 or FABP2 or FABP1 or FABP7 or FABP5 or SLC27A4 or FABP6 or FABP4 or FABP12 or FABP9

1646. HMR 0239
   ATP [cytosol] + H2O [cytosol] + margaric acid [cytosol] -> ADP [cytosol] + H+ [cytosol] + margaric acid [extracellular] + Pi [cytosol]
   Genes: ABCA1

1647. HMR 0304
   mead acid [extracellular] -> mead acid [cytosol]
   Genes: SLC27A6 or FABP3 or SLC27A1 or CD36 or SLC27A3 or FABP2 or FABP1 or FABP7 or FABP5 or SLC27A4 or FABP6 or FABP4 or FABP12 or FABP9

1648. HMR 0307
   ATP [cytosol] + H2O [cytosol] + mead acid [cytosol] -> ADP [cytosol] + H+ [cytosol] + mead acid [extracellular] + Pi [cytosol]
   Genes: ABCA1

1649. HMR_0195
   myristic acid [extracellular] -> myristic acid [cytosol]
   Genes: SLC27A6 or FABP3 or SLC27A1 or CD36 or SLC27A3 or FABP2 or FABP1 or FABP7 or FABP5 or SLC27A4 or FABP6 or FABP4 or FABP12 or FABP9
   Evidence: PMID 12856180, 12883891, 11023036, 1554704, 18021224, 4553030, 793184, 8725559, 8781017, 12739169

1650. HMR_0198
   ATP [cytosol] + H2O [cytosol] + myristic acid [cytosol] -> ADP [cytosol] + H+ [cytosol] + myristic acid [extracellular] + Pi [cytosol]
   Genes: ABCA1
   Evidence: PMID 16858612

1651. Uptake of Hexadecanoate
   ATP [cytosol] + CoA [cytosol] + myristic acid [extracellular] -> AMP [cytosol] + myristoyl-CoA [cytosol] + PPi [cytosol]

1652. HMR 0017
   SMCFA-blood-pool -> 0.125 butyrate + 0.125 decanoic acid + 0.125 heptylic acid + 0.125 hexanoic acid + 0.125 nonanoic acid + 0.125 octanoic acid + 0.125 undecylic acid + 0.125 valeric acid  (extracellular)

1653. HMR_0179
   decanoic acid [extracellular] <-> decanoic acid [cytosol]
   Genes: SLC27A6 or FABP3 or SLC27A1 or CD36 or SLC27A3 or FABP2 or FABP1 or FABP7 or FABP5 or SLC27A4 or FABP6 or FABP4 or FABP12 or FABP9
   Evidence: PMID 12856180, 12883891, 11023036, 1554704, 18021224, 4553030, 793184, 8725559, 8781017, 12739169

1654. ATP-Binding Cassette (ABC) Tcdb:3.A.1.211.1, EC 1.3.1.27
   ATP [cytosol] + decanoic acid [cytosol] + H2O [cytosol] -> ADP [cytosol] + decanoic acid [extracellular] + H+ [cytosol] + Pi [cytosol]
   Genes: ABCA1
   Evidence: PMID 16858612

1655. HMR 0170
   heptylic acid [extracellular] <-> heptylic acid [cytosol]
   Genes: SLC27A6 or FABP3 or SLC27A1 or CD36 or SLC27A3 or FABP2 or FABP1 or FABP7 or FABP5 or SLC27A4 or FABP6 or FABP4 or FABP12 or FABP9

1656. HMR 0167
   hexanoic acid [extracellular] <-> hexanoic acid [cytosol]
   Genes: SLC27A6 or FABP3 or SLC27A1 or CD36 or SLC27A3 or FABP2 or FABP1 or FABP7 or FABP5 or SLC27A4 or FABP6 or FABP4 or FABP12 or FABP9

1657. HMR 0176
   nonanoic acid [extracellular] <-> nonanoic acid [cytosol]
   Genes: SLC27A6 or FABP3 or SLC27A1 or CD36 or SLC27A3 or FABP2 or FABP1 or FABP7 or FABP5 or SLC27A4 or FABP6 or FABP4 or FABP12 or FABP9

1658. HMR_0173
   octanoic acid [extracellular] <-> octanoic acid [cytosol]
   Genes: SLC27A6 or FABP3 or SLC27A1 or CD36 or SLC27A3 or FABP2 or FABP1 or FABP7 or FABP5 or SLC27A4 or FABP6 or FABP4 or FABP12 or FABP9

1659. HMR 0183
   undecylic acid [extracellular] <-> undecylic acid [cytosol]
   Genes: SLC27A6 or FABP3 or SLC27A1 or CD36 or SLC27A3 or FABP2 or FABP1 or FABP7 or FABP5 or SLC27A4 or FABP6 or FABP4 or FABP12 or FABP9

1660. HMR 0164
   valeric acid [extracellular] <-> valeric acid [cytosol]
   Genes: SLC27A6 or FABP3 or SLC27A1 or CD36 or SLC27A3 or FABP2 or FABP1 or FABP7 or FABP5 or SLC27A4 or FABP6 or FABP4 or FABP12 or FABP9

1661. HMR_0440
   phytanic acid [extracellular] -> phytanic acid [cytosol]

1662. HMR 3478
   phytanic acid [cytosol] -> phytanic acid [peroxisome]

1663. HMR_0470
   ATP [cytosol] + bile-PC pool [cytosol] + H2O [cytosol] -> ADP [cytosol] + bile-PC pool [extracellular] + H+ [cytosol] + Pi [cytosol]
   Genes: ABCB4
   Evidence: PMID 12663868, 16622704, 17404808

1664. HMR 0770
   glucosylceramide pool [cytosol] <-> glucosylceramide pool [extracellular]
   Genes: GLTP

1665. Endocytosis of Glucosylceramide
   ATP [Golgi apparatus] + glucosylceramide pool [extracellular] + H2O [Golgi apparatus] -> ADP [Golgi apparatus] + glucosylceramide pool [Golgi apparatus] + H+ [Golgi apparatus] + Pi [Golgi apparatus]

1666. HMR_8146
   glucosylceramide pool [cytosol] <-> glucosylceramide pool [Golgi apparatus]
   Genes: CERT1

1667. Vesicle Transport of Glucosylceramide from Golgi to Extracellular
   glucosylceramide pool [Golgi apparatus] -> glucosylceramide pool [extracellular]

1668. Endocytosis of Glucosylceramide
   ATP [lysosome] + glucosylceramide pool [extracellular] + H2O [lysosome] -> ADP [lysosome] + glucosylceramide pool [lysosome] + H+ [lysosome] + Pi [lysosome]

1669. HMR 0769
   glucosylceramide pool [cytosol] <-> glucosylceramide pool [lysosome]

1670. HMR_0782
   sphingosine-1-phosphate [cytosol] <-> sphingosine-1-phosphate [extracellular]

1671. HMR_3858
   D-lactate [extracellular] + H+ [extracellular] -> D-lactate [cytosol] + H+ [cytosol]
   Genes: SLC16A8 or SLC16A6 or SLC16A7 or SLC16A3 or SLC16A1 or SLC16A4 or SLC16A5

1672. HMR_8513
   D-lactate [cytosol] + H+ [cytosol] <-> D-lactate [mitochondria] + H+ [mitochondria]
   Genes: SLC16A1

1673. HMR_3959
   O2- [cytosol] <-> O2- [extracellular]

1674. HMR_3964
   ATP + H2O -> ADP + H+ + Pi  (cytosol)

1675. HMR_4062
   pyridoxal [cytosol] <-> pyridoxal [extracellular]
   Evidence: PMID 14977409, 4469603

1676. HMR_4063
   pyridoxal-phosphate [cytosol] <-> pyridoxal-phosphate [extracellular]
   Evidence: PMID 14977409

1677. HMR_4249
   xanthurenate [cytosol] <-> xanthurenate [extracellular]
   Evidence: PMID 18124509, 6027578

1678. HMR_4432
   methylimidazoleacetic acid [cytosol] <-> methylimidazoleacetic acid [extracellular]

1679. HMR_4847
   adenine [cytosol] <-> adenine [extracellular]
   Genes: SLC29A2
   Evidence: PMID 12838422, 168203, 3728675, 8438778, 12006583, 14747464, 16595656, 17187757, 17279066, 6778226, 7479738, 7419607, 1260500

1680. HMR_4848
   hypoxanthine [cytosol] <-> hypoxanthine [extracellular]
   Genes: SLC29A2
   Evidence: PMID 12838422, 168203, 3728675, 8438778, 12006583, 14747464, 16595656, 17187757, 17279066, 6778226, 7479738, 7419607, 1260500

1681. HMR_4873
   NH3 [cytosol] <-> NH3 [extracellular]
   Genes: RHAG
   Evidence: PMID 3888072

1682. HMR_4882
   uracil [cytosol] <-> uracil [extracellular]
   Genes: SLC29A2
   Evidence: PMID 12838422, 168203, 3728675, 8438778, 12006583, 14747464, 16595656, 17187757, 17279066, 6778226, 7479738, 7419607, 1260500

1683. HMR_4885
   H2O [cytosol] <-> H2O [extracellular]
   Genes: AQP6 or SLC5A1 or AQP8 or AQP10 or AQP5 or AQP7 or AQP3 or AQP2 or AQP4 or AQP1 or AQP7B
   Evidence: PMID 3888072, 4684694

1684. HMR_4896
   O2 [cytosol] <-> O2 [extracellular]

1685. HMR_4910
   3 Na+ [extracellular] + Pi [extracellular] -> 3 Na+ [cytosol] + Pi [cytosol]
   Genes: SLC17A2 or SLC17A3 or SLC17A1 or SLC34A1 or SLC17A4 or SLC34A2
   Evidence: PMID 12750889, 12759754, 12806205, 12811560

1686. HMR_4911
   3 Na+ [extracellular] + 2 Pi [extracellular] -> 3 Na+ [cytosol] + 2 Pi [cytosol]
   Genes: SLC20A1 or SLC20A2

1687. HMR_4912
   2 Na+ [extracellular] + Pi [extracellular] -> 2 Na+ [cytosol] + Pi [cytosol]
   Genes: SLC20A1 or SLC20A2 or SLC34A3

1688. HMR_4919
   CO2 [cytosol] <-> CO2 [extracellular]
   Evidence: PMID 3888072, 911815

1689. HMR_4938
   3 Na+ [extracellular] + succinate [extracellular] -> 3 Na+ [cytosol] + succinate [cytosol]
   Genes: SLC13A3
   Evidence: PMID 12739168, 12915942

1690. HMR_4939
   2 Na+ [extracellular] + succinate [extracellular] -> 2 Na+ [cytosol] + succinate [cytosol]
   Genes: SLC13A2

1691. HMR_4947
   UTP [cytosol] <-> UTP [extracellular]
   Evidence: PMID 179827, 9305892

1692. HMR_4948
   acetaldehyde [cytosol] <-> acetaldehyde [extracellular]

1693. HMR_4949
   urea [cytosol] <-> urea [extracellular]
   Genes: AQP9 or SLC14A2 or SLC14A1
   Evidence: PMID 10505683, 10747366, 11546670, 12571750, 12856182, 8514890, 9124577

1694. HMR_8861
   H2O [cytosol] + urea [cytosol] <-> H2O [extracellular] + urea [extracellular]
   Genes: SLC14A2 or SLC14A1

1695. HMR_4969
   nicotinamide [cytosol] <-> nicotinamide [extracellular]
   Evidence: PMID 17928533

1696. HMR_4980
   thymine [cytosol] <-> thymine [extracellular]
   Genes: SLC29A2
   Evidence: PMID 12838422, 168203, 3728675, 8438778, 12006583, 14747464, 16595656, 17187757, 17279066, 6778226, 7479738, 7419607, 1260500

1697. HMR_4985
   guanine [cytosol] <-> guanine [extracellular]
   Genes: SLC29A2
   Evidence: PMID 12838422, 168203, 3728675, 8438778, 12006583, 14747464, 16595656, 17187757, 17279066, 6778226, 7479738, 7419607, 1260500

1698. HMR_4990
   H2S [cytosol] <-> H2S [extracellular]

1699. HMR_4993
   pyridoxine [cytosol] <-> pyridoxine [extracellular]
   Evidence: PMID 14977409

1700. HMR_4994
   spermidine [cytosol] <-> spermidine [extracellular]
   Genes: SLC22A1
   Evidence: PMID 1526979

1701. HMR_4996
   glucosamine [extracellular] -> glucosamine [cytosol]
   Genes: SLC2A1 or SLC2A2 or SLC2A4
   Evidence: PMID 12750891

1702. HMR_5000
   ethanol [cytosol] <-> ethanol [extracellular]

1703. HMR_5002
   ribitol [cytosol] <-> ribitol [extracellular]
   Evidence: PMID 15234337

1704. HMR_5005
   bilirubin [extracellular] + Na+ [extracellular] -> bilirubin [cytosol] + Na+ [cytosol]
   Genes: CP
   Evidence: PMID 11023036, 1554704, 18021224, 4553030, 8725559

1705. HMR_5009
   NO [cytosol] <-> NO [extracellular]

1706. HMR_5010
   pyridoxamine [cytosol] <-> pyridoxamine [extracellular]
   Evidence: PMID 14977409

1707. HMR_5011
   methylglyoxal [cytosol] <-> methylglyoxal [extracellular]

1708. HMR_5020
   D-3-amino-isobutanoate [cytosol] -> D-3-amino-isobutanoate [extracellular]

1709. HMR_5023
   NH4+ [cytosol] <-> NH4+ [extracellular]
   Genes: RHAG

1710. HMR_5198
   albumin [cytosol] <-> albumin [extracellular]
   Evidence: PMID 15843442, 2396980, 3578517, 9160046

1711. HMR_5197
   albumin [extracellular] -> albumin [lysosome]
   Evidence: PMID 15843442, 2396980, 3578517, 9160046

1712. HMR_5200
   antichymotrypsin [cytosol] <-> antichymotrypsin [extracellular]

1713. HMR_5199
   antichymotrypsin [extracellular] -> antichymotrypsin [lysosome]

1714. HMR_5202
   antitrypsin [cytosol] <-> antitrypsin [extracellular]
   Evidence: PMID 12023832, 15843442, 2396980, 3578517, 7544533, 9160046

1715. HMR_5201
   antitrypsin [extracellular] -> antitrypsin [lysosome]
   Evidence: PMID 12023832, 15843442, 2396980, 3578517, 7544533, 9160046

1716. HMR_5206
   apoA1 [cytosol] <-> apoA1 [extracellular]
   Evidence: PMID 15976321, 16680030

1717. HMR_5204
   apoA1 [extracellular] -> apoA1 [lysosome]
   Evidence: PMID 12006608

1718. HMR_5213
   fibrinogen [cytosol] <-> fibrinogen [extracellular]
   Evidence: PMID 10766195, 11460506, 18676163, 2695254

1719. HMR_5212
   fibrinogen [extracellular] -> fibrinogen [lysosome]
   Evidence: PMID 10766195, 11460506, 18676163, 2695254

1720. HMR_5215
   haptoglobin [cytosol] <-> haptoglobin [extracellular]

1721. HMR_5214
   haptoglobin [extracellular] -> haptoglobin [lysosome]

1722. HMR_5216
   plasminogen [cytosol] <-> plasminogen [extracellular]

1723. HMR_5217
   plasminogen [extracellular] -> plasminogen [lysosome]

1724. HMR_5219
   prothrombin [cytosol] <-> prothrombin [extracellular]

1725. HMR_5218
   prothrombin [extracellular] -> prothrombin [lysosome]

1726. HMR_5221
   m00186c [cytosol] <-> m00186s [extracellular]

1727. HMR_5220
   m00186s [extracellular] -> m00186l [lysosome]

1728. HMR_5231
   LPL [cytosol] <-> LPL [extracellular]

1729. HMR_5232
   HDL remnant [extracellular] -> HDL remnant [lysosome]

1730. HMR_5236
   HDL [endoplasmic reticulum] -> HDL [extracellular]

1731. HMR_5237
   LDL remnant [extracellular] -> LDL remnant [lysosome]

1732. HMR_5240
   LDL [endoplasmic reticulum] -> LDL [extracellular]

1733. HMR_5246
   chylomicron remnant [extracellular] -> chylomicron remnant [lysosome]
   Genes: LDLR

1734. HMR_5295, EC 3.6.3.9
   ATP [cytosol] + H2O [cytosol] + K+ [extracellular] + Na+ [cytosol] -> ADP [cytosol] + H+ [cytosol] + K+ [cytosol] + Na+ [extracellular] + Pi [cytosol]
   Genes: (ATP1B4 and FXYD2 and ATP1A1) or (ATP1A2 and ATP1B2 and FXYD2) or (ATP1A2 and ATP1B3 and FXYD2) or (ATP1B4 and ATP1A3 and FXYD2) or (ATP1A3 and FXYD2 and ATP1B1) or (ATP1A3 and ATP1B2 and FXYD2) or (ATP1B3 and ATP1A3 and FXYD2) or (ATP1B4 and ATP1A4 and FXYD2) or (ATP1A4 and FXYD2 and ATP1B1) or (ATP1B2 and ATP1A4 and FXYD2) or (ATP1B3 and ATP1A4 and FXYD2) or (FXYD2 and ATP1B1 and ATP1A1) or (ATP1B2 and FXYD2 and ATP1A1) or (ATP1B3 and FXYD2 and ATP1A1) or (ATP1A2 and ATP1B4 and FXYD2) or (ATP1A2 and FXYD2 and ATP1B1)
   Evidence: PMID 2835623, 6258180

1735. HMR_5296
   methanol [cytosol] <-> methanol [extracellular]

1736. HMR_5303
   ATP [cytosol] <-> ATP [extracellular]
   Evidence: PMID 10913128, 11147574, 11557556, 12269403, 14613890, 15210701, 15958381, 17124168, 179827, 18697206, 3031070, 3244197, 9305892

1737. HMR_5413
   H+ [extracellular] + Pi [extracellular] -> H+ [cytosol] + Pi [cytosol]
   Genes: SLC20A1 or SLC20A2

1738. HMR_5429
   ATP [cytosol] + H2O [cytosol] + 2 K+ [extracellular] + 3 Na+ [cytosol] -> ADP [cytosol] + H+ [cytosol] + 2 K+ [cytosol] + 3 Na+ [extracellular] + Pi [cytosol]
   Genes: (ATP1B4 and FXYD2 and ATP1A1) or (ATP1A2 and ATP1B2 and FXYD2) or (ATP1A2 and ATP1B3 and FXYD2) or (ATP1B4 and ATP1A3 and FXYD2) or (ATP1A3 and FXYD2 and ATP1B1) or (ATP1A3 and ATP1B2 and FXYD2) or (ATP1B3 and ATP1A3 and FXYD2) or (ATP1B4 and ATP1A4 and FXYD2) or (ATP1A4 and FXYD2 and ATP1B1) or (ATP1B2 and ATP1A4 and FXYD2) or (ATP1B3 and ATP1A4 and FXYD2) or (FXYD2 and ATP1B1 and ATP1A1) or (ATP1B2 and FXYD2 and ATP1A1) or (ATP1B3 and FXYD2 and ATP1A1) or (ATP1A2 and ATP1B4 and FXYD2) or (ATP1A2 and FXYD2 and ATP1B1)

1739. HMR_5430
   H+ [cytosol] + Na+ [extracellular] -> H+ [extracellular] + Na+ [cytosol]
   Genes: SLC9A3 or SLC9A1 or SLC9A2 or SLC9A5 or SLC9A4 or SLC9A9

1740. HMR_5433
   K+ [cytosol] -> K+ [extracellular]
   Genes: (ABCC8 and KCNJ8) or (ABCC9 and KCNJ8) or (ABCC8 and KCNJ11) or (ABCC9 and KCNJ11)

1741. HMR_5435
   2 Na+ [extracellular] + taurolithocholate [extracellular] -> 2 Na+ [cytosol] + taurolithocholate [cytosol]
   Genes: SLC10A1 or SLC10A2
   Evidence: PMID 11076396, 11819755, 17404808, 6384004

1742. Transprot of Taurolithocholate, Peroxisomal
   taurolithocholate [cytosol] <-> taurolithocholate [peroxisome]

1743. HMR_5436
   glycolithocholate [extracellular] + 2 Na+ [extracellular] -> glycolithocholate [cytosol] + 2 Na+ [cytosol]
   Genes: SLC10A1 or SLC10A2
   Evidence: PMID 11076396, 11819755, 17404808, 6384004

1744. HMR_5437
   2 Na+ [extracellular] + tauroursodeoxycholate [extracellular] -> 2 Na+ [cytosol] + tauroursodeoxycholate [cytosol]
   Genes: SLC10A1 or SLC10A2
   Evidence: PMID 11076396, 11819755, 17404808, 6384004

1745. HMR_5438
   glycoursodeoxycholate [extracellular] + 2 Na+ [extracellular] -> glycoursodeoxycholate [cytosol] + 2 Na+ [cytosol]
   Genes: SLC10A1 or SLC10A2
   Evidence: PMID 11076396, 11819755, 17404808, 6384004

1746. HMR_5440
   bilirubin [extracellular] -> bilirubin [cytosol]
   Evidence: PMID 12883891, 12856180, 11023036, 1554704, 18021224, 4553030, 793184, 8725559, 8781017, 12739169

1747. HMR_5993
   citrate [extracellular] + H+ [extracellular] -> citrate [cytosol] + H+ [cytosol]

1748. HMR_5994
   citrate [extracellular] + Na+ [extracellular] -> citrate [cytosol] + Na+ [cytosol]
   Genes: SLC13A2 or SLC13A5

1749. HMR_5995
   citrate [extracellular] + 2 Na+ [extracellular] -> citrate [cytosol] + 2 Na+ [cytosol]
   Genes: SLC13A2

1750. HMR_5996
   citrate [extracellular] + 3 Na+ [extracellular] -> citrate [cytosol] + 3 Na+ [cytosol]
   Genes: SLC7A6 or SLC13A3
   Evidence: PMID 12739168, 12915942

1751. HMR_5997
   citrate [extracellular] + 4 Na+ [extracellular] -> citrate [cytosol] + 4 Na+ [cytosol]
   Genes: SLC13A5
   Evidence: PMID 12915942

1752. HMR_6057
   Na+ [extracellular] + Pi [extracellular] -> Na+ [cytosol] + Pi [cytosol]
   Genes: SLC17A1
   Evidence: PMID 12811560

1753. HMR_6247
   prostaglandin F2alpha [extracellular] -> prostaglandin F2alpha [cytosol]
   Genes: SLC22A2 or SLC22A3 or SLCO2A1 or SLC22A1
   Evidence: PMID 12883891, 12856180, 11023036, 1554704, 18021224, 4553030, 793184, 8725559, 8781017, 12739169

1754. HMR_6266
   prostaglandin D2 [extracellular] -> prostaglandin D2 [cytosol]
   Genes: SLCO2A1
   Evidence: PMID 12883891, 12856180, 11023036, 1554704, 18021224, 4553030, 793184, 8725559, 8781017, 12739169

1755. HMR_6406
   ATP [cytosol] + H2O [cytosol] + lipoic acid [extracellular] + 2 Na+ [extracellular] -> ADP [cytosol] + H+ [cytosol] + lipoic acid [cytosol] + 2 Na+ [cytosol] + Pi [cytosol]
   Genes: SLC5A6
   Evidence: PMID 16415531

1756. HMR_6424
   alpha-tocotrienol [cytosol] <-> alpha-tocotrienol [extracellular]

1757. HMR_6439
   gamma-tocotrienol [extracellular] -> gamma-tocotrienol [cytosol]

1758. HMR_6440
   gamma-tocotrienol [cytosol] <-> gamma-tocotrienol [endoplasmic reticulum]

1759. HMR_6462
   gamma-tocopherol [cytosol] <-> gamma-tocopherol [extracellular]

1760. HMR_6474
   alpha-tocopherol [cytosol] <-> alpha-tocopherol [extracellular]
   Genes: NPC1L1 and SCARB1

1761. HMR_6512
   FAD [cytosol] <-> FAD [extracellular]
   Genes: MTREX or PHPT1 or MTMR1 or PLPP1 or TRNT1 or MTMR2 or SGPP1 or MTMR6 or PLPP2 or PLPP3 or SGPP2
   Evidence: PMID 14977409, 17466261

1762. HMR_6516
   hydrogen-cyanide [cytosol] <-> hydrogen-cyanide [extracellular]

1763. HMR_6628
   retinol [extracellular] -> retinol [cytosol]
   Genes: (RBP1 and STRA6 and RBP4) or (RBP2 and STRA6 and RBP4)

1764. HMR 6629
   retinol [cytosol] <-> retinol [endoplasmic reticulum]

1765. HMR_7109
   benzo[a]pyrene [extracellular] -> benzo[a]pyrene [cytosol]

1766. HMR_7111
   naphthalene [extracellular] -> naphthalene [cytosol]

1767. HMR_7113
   aflatoxin B1 [extracellular] -> aflatoxin B1 [cytosol]

1768. HMR_7115
   trichloroethene [extracellular] -> trichloroethene [cytosol]

1769. HMR_7117
   bromobenzene [extracellular] -> bromobenzene [cytosol]

1770. HMR_7119
   7,12-dimethylbenz[a]anthracene [extracellular] -> 7,12-dimethylbenz[a]anthracene [cytosol]

1771. HMR_7121
   4-(n-nitrosomethylamino)-1-(3-pyridyl)-1-butanone [extracellular] -> 4-(n-nitrosomethylamino)-1-(3-pyridyl)-1-butanone [cytosol]

1772. HMR_7123
   1-nitronaphthalene [extracellular] -> 1-nitronaphthalene [cytosol]

1773. HMR_7125
   1,1-dichloroethylene [extracellular] -> 1,1-dichloroethylene [cytosol]

1774. HMR_7127
   1,2-dibromoethane [extracellular] -> 1,2-dibromoethane [cytosol]

1775. HMR_7223
   heparan sulfate proteoglycan [Golgi apparatus] -> heparan sulfate proteoglycan [extracellular]

1776. HMR_7224
   heparan sulfate proteoglycan [extracellular] -> heparan sulfate proteoglycan [lysosome]

1777. HMR_7253
   xylitol [cytosol] <-> xylitol [extracellular]

1778. HMR_7372
   keratan sulfate I [Golgi apparatus] -> keratan sulfate I [extracellular]

1779. HMR_7374
   keratan sulfate I [extracellular] -> keratan sulfate I [lysosome]

1780. HMR_7453
   keratan sulfate II (core 2-linked) [Golgi apparatus] -> keratan sulfate II (core 2-linked) [extracellular]

1781. HMR_7454
   keratan sulfate II (core 2-linked) [extracellular] -> keratan sulfate II (core 2-linked) [lysosome]

1782. HMR_7482
   keratan sulfate II (core 4-linked) [Golgi apparatus] -> keratan sulfate II (core 4-linked) [extracellular]

1783. HMR_7483
   keratan sulfate II (core 4-linked) [extracellular] -> keratan sulfate II (core 4-linked) [lysosome]

1784. HMR_7499
   chondroitin sulfate A (GalNAc4S-GlcA) proteoglycan [Golgi apparatus] -> chondroitin sulfate A (GalNAc4S-GlcA) proteoglycan [extracellular]
   Genes: SLC29A2

1785. HMR_7500
   chondroitin sulfate A (GalNAc4S-GlcA) proteoglycan [extracellular] -> chondroitin sulfate A (GalNAc4S-GlcA) proteoglycan [lysosome]

1786. HMR_7511
   chondroitin sulfate B - dermatan sulfate (IdoA2S-GalNAc4S) proteoglycan [Golgi apparatus] -> chondroitin sulfate B - dermatan sulfate (IdoA2S-GalNAc4S) proteoglycan [extracellular]

1787. HMR_7512
   chondroitin sulfate B - dermatan sulfate (IdoA2S-GalNAc4S) proteoglycan [extracellular] -> chondroitin sulfate B - dermatan sulfate (IdoA2S-GalNAc4S) proteoglycan [lysosome]

1788. HMR_7523
   chondroitin sulfate C (GalNAc6S-GlcA) proteoglycan [Golgi apparatus] -> chondroitin sulfate C (GalNAc6S-GlcA) proteoglycan [extracellular]

1789. HMR_7524
   chondroitin sulfate C (GalNAc6S-GlcA) proteoglycan [extracellular] -> chondroitin sulfate C (GalNAc6S-GlcA) proteoglycan [lysosome]

1790. HMR_7539
   chondroitin sulfate D (GlcNAc6S-GlcA2S) proteoglycan [Golgi apparatus] -> chondroitin sulfate D (GlcNAc6S-GlcA2S) proteoglycan [extracellular]

1791. HMR_7540
   chondroitin sulfate D (GlcNAc6S-GlcA2S) proteoglycan [extracellular] -> chondroitin sulfate D (GlcNAc6S-GlcA2S) proteoglycan [lysosome]

1792. HMR_7555
   chondroitin sulfate E (GalNAc4,6diS-GlcA) proteoglycan [Golgi apparatus] -> chondroitin sulfate E (GalNAc4,6diS-GlcA) proteoglycan [extracellular]

1793. HMR_7556
   chondroitin sulfate E (GalNAc4,6diS-GlcA) proteoglycan [extracellular] -> chondroitin sulfate E (GalNAc4,6diS-GlcA) proteoglycan [lysosome]

1794. HMR_7579
   PA6 [Golgi apparatus] -> PA6 [extracellular]

1795. HMR_7581
   PA6 [extracellular] -> PA6 [lysosome]

1796. HMR_7583
   n2m2nmasn [Golgi apparatus] <-> n2m2nmasn [extracellular]

1797. HMR_7584
   n2m2nmasn [extracellular] -> n2m2nmasn [lysosome]

1798. HMR_7608
   2-acetyl-1-alkyl-sn-glycero-3-phosphocholine [cytosol] <-> 2-acetyl-1-alkyl-sn-glycero-3-phosphocholine [extracellular]

1799. HMR_7609
   1-organyl-2-lyso-sn-glycero-3-phosphocholine [cytosol] <-> 1-organyl-2-lyso-sn-glycero-3-phosphocholine [extracellular]

1800. HMR_7634
   3 5-hydroxy-L-tryptophan [cytosol] + 2 ATP [cytosol] + 2 H2O [cytosol] -> 3 5-hydroxy-L-tryptophan [extracellular] + 2 ADP [cytosol] + 2 H+ [cytosol] + 2 Pi [cytosol]
   Genes: SLC18A1 or SLC18A2

1801. HMR_7635
   3 adrenaline [cytosol] + 2 ATP [cytosol] + 2 H2O [cytosol] -> 2 ADP [cytosol] + 3 adrenaline [extracellular] + 2 H+ [cytosol] + 2 Pi [cytosol]
   Genes: SLC18A1 or SLC18A2

1802. HMR_9192
   adrenaline [cytosol] <-> adrenaline [extracellular]
   Genes: SLC22A2 or SLC29A4 or SLC22A1

1803. HMR_7679
   1-methylnicotinamide [cytosol] + ATP [cytosol] + H2O [cytosol] -> 1-methylnicotinamide [extracellular] + ADP [cytosol] + H+ [cytosol] + Pi [cytosol]

1804. HMR_9618
   1-methylnicotinamide [cytosol] <-> 1-methylnicotinamide [extracellular]
   Genes: SLC22A2 or SLC22A1

1805. HMR_7680
   cys-gly [extracellular] + 2 H+ [extracellular] -> cys-gly [cytosol] + 2 H+ [cytosol]
   Genes: SLC15A1 or SLC15A2

1806. HMR_7690
   PNP [cytosol] <-> PNP [extracellular]

1807. HMR_7691
   ATP [cytosol] + cAMP [cytosol] + H2O [cytosol] -> ADP [cytosol] + cAMP [extracellular] + H+ [cytosol] + Pi [cytosol]
   Genes: ABCC5 or ABCC11 or ABCC4

1808. HMR_7692
   ATP [cytosol] + cGMP [cytosol] + H2O [cytosol] -> ADP [cytosol] + cGMP [extracellular] + H+ [cytosol] + Pi [cytosol]
   Genes: ABCC5 or ABCC11 or ABCC4

1809. HMR_7735
   heme [cytosol] <-> heme [extracellular]
   Genes: SLC46A1
   Evidence: PMID 17129779

1810. HMR_7774
   NAD+ [cytosol] -> NAD+ [extracellular]

1811. HMR_7781
   ADP [cytosol] -> ADP [extracellular]

1812. HMR_7787
   CTP [cytosol] -> CTP [extracellular]

1813. HMR_7798
   CO [cytosol] <-> CO [extracellular]

1814. HMR_7896
   ethanolamine [cytosol] <-> ethanolamine [extracellular]

1815. HMR 7898
   ITP [cytosol] <-> ITP [extracellular]

1816. HMR 7900
   dITP [cytosol] <-> dITP [extracellular]

1817. HMR_7904
   Na+ [extracellular] + selenate [extracellular] -> Na+ [cytosol] + selenate [cytosol]
   Genes: SLC13A1

1818. HMR_7905
   ADP-ribose [cytosol] <-> ADP-ribose [extracellular]
   Genes: CD38

1819. HMR 7906
   dihydroneopterin [cytosol] <-> dihydroneopterin [extracellular]

1820. HMR_7961
   6beta-hydroxytestosterone [cytosol] <-> 6beta-hydroxytestosterone [extracellular]

1821. HMR_7964
   ATP [cytosol] + estrone-glucuronide [cytosol] + H2O [cytosol] -> ADP [cytosol] + estrone-glucuronide [extracellular] + H+ [cytosol] + Pi [cytosol]
   Genes: ABCC3

1822. HMR_7967
   androsterone-glucuronide [cytosol] + ATP [cytosol] + H2O [cytosol] -> ADP [cytosol] + androsterone-glucuronide [extracellular] + H+ [cytosol] + Pi [cytosol]
   Genes: ABCC1

1823. HMR_7975
   5alpha-dihydrotestosterone-sulfate [cytosol] <-> 5alpha-dihydrotestosterone-sulfate [extracellular]

1824. HMR_7979
   testosterone sulfate [cytosol] <-> testosterone sulfate [extracellular]

1825. HMR_7982
   ATP [cytosol] + etiocholan-3alpha-ol-17-one 3-glucuronide [cytosol] + H2O [cytosol] -> ADP [cytosol] + etiocholan-3alpha-ol-17-one 3-glucuronide [extracellular] + H+ [cytosol] + Pi [cytosol]
   Genes: ABCC1

1826. HMR_7986
   16-glucuronide-estriol [cytosol] + ATP [cytosol] + H2O [cytosol] -> 16-glucuronide-estriol [extracellular] + ADP [cytosol] + H+ [cytosol] + Pi [cytosol]
   Genes: ABCC1

1827. HMR_7990
   5alpha-dihydrotestosterone-glucuronide [cytosol] + ATP [cytosol] + H2O [cytosol] -> 5alpha-dihydrotestosterone-glucuronide [extracellular] + ADP [cytosol] + H+ [cytosol] + Pi [cytosol]
   Genes: ABCC1

1828. HMR_7994
   vitamin D2 [cytosol] <-> vitamin D2 [extracellular]

1829. HMR_7997
   25-hydroxyvitamin D2 [cytosol] <-> 25-hydroxyvitamin D2 [extracellular]

1830. HMR_8010
   calcidiol [cytosol] <-> calcidiol [extracellular]

1831. HMR 8023
   [protein]-L-lysine [cytosol] <-> [protein]-L-lysine [extracellular]

1832. Peptide (Lysine) Nuclear Transport via Diffusion, EC 3.1.4.17
   [protein]-L-lysine [extracellular] <-> [protein]-L-lysine [nucleus]

1833. HMR_8024
   [protein]-L-lysine [cytosol] <-> [protein]-L-lysine [nucleus]

1834. HMR_8031
   debrisoquin [cytosol] <-> debrisoquin [extracellular]
   Genes: SLC22A2

1835. HMR_8033
   4-hydroxy-debrisoquine [cytosol] <-> 4-hydroxy-debrisoquine [extracellular]

1836. HMR_8035
   4-nitrocatechol [cytosol] <-> 4-nitrocatechol [extracellular]

1837. HMR_8039
   coumarin [cytosol] <-> coumarin [extracellular]

1838. HMR_8041
   umbelliferone [cytosol] <-> umbelliferone [extracellular]

1839. HMR_8042
   antipyrine [cytosol] <-> antipyrine [extracellular]

1840. HMR_8044
   edaravone [cytosol] <-> edaravone [extracellular]

1841. HMR_8045
   omeprazole [cytosol] <-> omeprazole [extracellular]

1842. HMR_8047
   5-hydroxy-omeprazole [cytosol] <-> 5-hydroxy-omeprazole [extracellular]

1843. HMR_8048
   paclitaxel [cytosol] <-> paclitaxel [extracellular]

1844. HMR_8050
   6-hydroxypaclitaxel [cytosol] <-> 6-hydroxypaclitaxel [extracellular]

1845. HMR_8051
   tolbutamide [cytosol] <-> tolbutamide [extracellular]

1846. HMR_8053
   4-hydroxy-tolbutamide [cytosol] <-> 4-hydroxy-tolbutamide [extracellular]

1847. HMR_8054
   nifedipine [cytosol] <-> nifedipine [extracellular]

1848. HMR 8056
   hydroxy-nifedipine [cytosol] <-> hydroxy-nifedipine [extracellular]

1849. HMR_8057
   ebastine [cytosol] <-> ebastine [extracellular]

1850. HMR_8061
   hydroxylated-ebastine [cytosol] <-> hydroxylated-ebastine [extracellular]

1851. HMR_8073
   deoxyribose [cytosol] <-> deoxyribose [extracellular]

1852. HMR_8079
   2-methylcitrate [cytosol] <-> 2-methylcitrate [extracellular]

1853. HMR_8080
   3,4-dihydroxyphenylethyleneglycol [cytosol] <-> 3,4-dihydroxyphenylethyleneglycol [extracellular]

1854. HMR_8095
   norepinephrine sulfate [cytosol] -> norepinephrine sulfate [extracellular]

1855. HMR_8101
   4-nitrophenyl-sulfate [cytosol] <-> 4-nitrophenyl-sulfate [extracellular]

1856. HMR_8103
   4-pyridoxate [cytosol] + ATP [cytosol] + H2O [cytosol] -> 4-pyridoxate [extracellular] + ADP [cytosol] + H+ [cytosol] + Pi [cytosol]

1857. HMR_8104
   5-alpha-dihydrotestosterone [cytosol] <-> 5-alpha-dihydrotestosterone [extracellular]

1858. HMR_8154
   gal-glcnac-gal-globoside [cytosol] <-> gal-glcnac-gal-globoside [extracellular]

1859. HMR_8158
   sialyl(1,3)-sialyl(2,6)-galactosylgloboside [cytosol] <-> sialyl(1,3)-sialyl(2,6)-galactosylgloboside [extracellular]

1860. HMR_8161
   sialyl(2,3)-sialyl(2,6)-galactosylgloboside [cytosol] <-> sialyl(2,3)-sialyl(2,6)-galactosylgloboside [extracellular]

1861. HMR_8164
   disialylgalactosylgloboside [cytosol] <-> disialylgalactosylgloboside [extracellular]

1862. HMR_8214
   digalactosylceramidesulfate [cytosol] <-> digalactosylceramidesulfate [extracellular]

1863. HMR_8223
   fucosyl-galactosylgloboside [cytosol] <-> fucosyl-galactosylgloboside [extracellular]

1864. HMR_8225
   acetyl-CoA [cytosol] <-> acetyl-CoA [Golgi apparatus]
   Genes: SLC33A1

1865. HMR_8229
   9-O-acetylated-GD3 [cytosol] <-> 9-O-acetylated-GD3 [extracellular]

1866. HMR_8231
   9-O-acetylated-GT3 [cytosol] <-> 9-O-acetylated-GT3 [extracellular]

1867. HMR_8240
   sphinganine-1-phosphate [cytosol] <-> sphinganine-1-phosphate [extracellular]

1868. HMR_8247
   sphingosylphosphorylcholine [cytosol] <-> sphingosylphosphorylcholine [extracellular]

1869. HMR_8253
   galgalgalthcrm heparan sulfate [cytosol] <-> galgalgalthcrm heparan sulfate [extracellular]

1870. HMR_8266
   fucacgalfucgalacglcgalgluside heparan sulfate [cytosol] <-> fucacgalfucgalacglcgalgluside heparan sulfate [extracellular]

1871. HMR_8270
   fucgalfucgalacglcgalgluside heparan sulfate [cytosol] <-> fucgalfucgalacglcgalgluside heparan sulfate [extracellular]

1872. HMR_8273
   glycolipid [cytosol] <-> glycolipid [extracellular]

1873. HMR_8283
   galfuc12gal14acglcgalgluside heparan sulfate [cytosol] <-> galfuc12gal14acglcgalgluside heparan sulfate [extracellular]

1874. HMR_8290
   type III A glycolipid [cytosol] <-> type III A glycolipid [extracellular]

1875. HMR_8297
   type IIIAb [cytosol] <-> type IIIAb [extracellular]

1876. HMR_8300
   galfucgalacglcgal14acglcgalgluside heparan sulfate [cytosol] <-> galfucgalacglcgal14acglcgalgluside heparan sulfate [extracellular]

1877. HMR_8304
   galgalfucfucgalacglcgalacglcgal14acglcgalgluside heparan sulfate [cytosol] <-> galgalfucfucgalacglcgalacglcgal14acglcgalgluside heparan sulfate [extracellular]